# De Novo Triacylglycerol Biosynthesis TG(16:0/22:4(7Z,10Z,13Z,16Z)/16:0) (SMP0018045, PW018920)

Organism: Homo sapiens
Category: Metabolite Pathway / Metabolic

## Summary
A triglyceride (TG, triacylglycerol, TAG, or triacylglyceride) is an ester derived from glycerol and three fatty acids. Triglycerides are the main constituents of body fat in humans and other animals, as well as vegetable fat. They are also present in the blood to enable the bidirectional transference of adipose fat and blood glucose from the liver, and are a major component of human skin oils. (Wikipedia) De novo biosynthesis of triglycerides is also known as the phosphatidic acid pathway, and it is mainly associated with the liver and adipose tissue. All membrane-localized enzymes are coloured dark green in the image. First, dihydroxyacetone phosphate (or glycerone phosphate) from glycolysis is used by the cytosolic enzyme glycerol-3-phosphate dehydrogenase [NAD(+)] to synthesize sn-glycerol 3-phosphate. Second, the mitochondrial outer membrane enzyme glycerol-3-phosphate acyltransferase esterifies an acyl-group to the sn-1 position of sn-glycerol 3-phosphate to form 1-acyl-sn-glycerol 3-phosphate (lysophosphatidic acid or LPA). The next three steps are localized to the endoplasmic reticulum membrane. The enzyme 1-acyl-sn-glycerol-3-phosphate acyltransferase converts LPA into phosphatidic acid (1,2-diacyl-sn-glycerol 3-phosphate) by esterifying an acyl-group to the sn-2 position of the glycerol backbone. Next, magnesium-dependent phosphatidate phosphatase catalyzes the conversion of phosphatidic acid into diacylglycerol. Last, the enzyme diacylglycerol O-acyltransferase synthesizes triacylglycerol from diacylglycerol and a fatty acyl-CoA.

## Proteins
Glycerol-3-phosphate acyltransferase 1, mitochondrial (GPAM, Q9HCL2); Glycerol-3-phosphate dehydrogenase [NAD(+)], cytoplasmic (GPD1, P21695); 1-acyl-sn-glycerol-3-phosphate acyltransferase alpha (AGPAT1, Q99943); Diacylglycerol O-acyltransferase 1 (DGAT1, O75907); Phosphatidate phosphatase LPIN1 (LPIN1, Q14693)

## Metabolites
Adrenoyl-CoA; Coenzyme A; DG(16:0/22:4(7Z,10Z,13Z,16Z)/0:0); Dihydroxyacetone phosphate; Glycerol 3-phosphate; Hydrogen Ion; LPA(16:0/0:0); NAD; NADH; PA(16:0/22:4(7Z,10Z,13Z,16Z)); Palmityl-CoA; Phosphate; TG(16:0/22:4(7Z,10Z,13Z,16Z)/16:0); Water

## Reactions
1. NADH + Dihydroxyacetone phosphate + Hydrogen Ion => NAD + Glycerol 3-phosphate; enzyme: Glycerol-3-phosphate dehydrogenase [NAD(+)], cytoplasmic (GPD1)
2. Palmityl-CoA + Glycerol 3-phosphate => Coenzyme A + LPA(16:0/0:0); enzyme: Glycerol-3-phosphate acyltransferase 1, mitochondrial (GPAM)
3. LPA(16:0/0:0) + Adrenoyl-CoA => Coenzyme A + PA(16:0/22:4(7Z,10Z,13Z,16Z)); enzyme: 1-acyl-sn-glycerol-3-phosphate acyltransferase alpha (AGPAT1)
4. PA(16:0/22:4(7Z,10Z,13Z,16Z)) + Water => DG(16:0/22:4(7Z,10Z,13Z,16Z)/0:0) + Phosphate; enzyme: Phosphatidate phosphatase LPIN1 (LPIN1)
5. DG(16:0/22:4(7Z,10Z,13Z,16Z)/0:0) + Palmityl-CoA => Coenzyme A + TG(16:0/22:4(7Z,10Z,13Z,16Z)/16:0); enzyme: Diacylglycerol O-acyltransferase 1 (DGAT1)

## Linked pathways
Glycolysis via Dihydroxyacetone phosphate

## References
PMID 18238778, PMID 21873652, PMID 16214399, PMID 8944226, PMID 24549054, PMID 7772607, PMID 14702039, PMID 17974005